One subsystem of filtered-Reactions.tbl (DriesClose/Validation-PaRMMoSaHN), a genome-scale metabolic model of an organism or community that the file does not name: 15 reactions and 3 genes.

1. ATP:2'-deoxy-5-hydroxymethylcytidine-5'-diphosphate phosphotransferase, EC 2.7.4.6
   ATP + 2'-Deoxy-5-hydroxymethylcytidine-5'-diphosphate ⇌ ADP + 2'-Deoxy-5-hydroxymethylcytidine-5'-triphosphate  (cytosol)
   Genes: OCPOBL_24870

2. ATP:UDP phosphotransferase, EC 2.7.4.6
   ATP + UDP ⇌ ADP + UTP  (cytosol)
   Genes: OCPOBL_24870

3. ATP:GDP phosphotransferase, EC 2.7.4.6
   ATP + GDP ⇌ ADP + GTP  (cytosol)
   Genes: OCPOBL_24870

4. ATP:nucleoside-diphosphate phosphotransferase, EC 2.7.4.6
   ATP + NDP ⇌ ADP + NTP  (cytosol)
   Genes: OCPOBL_24870

5. ATP:CDP phosphotransferase, EC 2.7.4.6
   ATP + CDP ⇌ ADP + CTP  (cytosol)
   Genes: OCPOBL_24870

6. ATP:IDP phosphotransferase, EC 2.7.4.6
   ATP + IDP ⇌ ADP + ITP  (cytosol)
   Genes: OCPOBL_24870

7. ATP:dADP phosphotransferase, EC 2.7.4.6
   ATP + dADP ⇌ ADP + dATP  (cytosol)
   Genes: OCPOBL_24870

8. Xanthosine-5'-phosphate:ammonia ligase (AMP-forming), EC 6.3.5.2, 6.3.4.1
   NH3 + ATP + XMP → 3 H+ + AMP + PPi + GMP  (cytosol)
   Genes: OCPOBL_16355 or OCPOBL_16455

9. Xanthosine-5'-phosphate:L-glutamine amido-ligase (AMP-forming), EC 6.3.5.2, 6.3.4.1
   H2O + ATP + L-Glutamine + XMP → 3 H+ + L-Glutamate + AMP + PPi + GMP  (cytosol)
   Genes: OCPOBL_16355 or OCPOBL_16455

10. ATP:dGDP phosphotransferase, EC 2.7.4.6
   ATP + dGDP ⇌ ADP + dGTP  (cytosol)
   Genes: OCPOBL_24870

11. ATP:dTDP phosphotransferase, EC 2.7.4.6
   ATP + dTDP ⇌ ADP + TTP  (cytosol)
   Genes: OCPOBL_24870

12. ATP:dCDP phosphotransferase, EC 2.7.4.6
   ATP + dCDP ⇌ ADP + dCTP  (cytosol)
   Genes: OCPOBL_24870

13. ATP:dUDP phosphotransferase, EC 2.7.4.6
   ATP + dUDP ⇌ ADP + dUTP  (cytosol)
   Genes: OCPOBL_24870

14. ATP:dIDP phosphotransferase, EC 2.7.4.6
   ATP + dIDP ⇌ ADP + dITP  (cytosol)
   Genes: OCPOBL_24870

15. 6-thioxanthine 5'-monophosphate:L-glutamine amido-ligase (AMP-forming), EC 6.3.5.2, 6.3.4.1
   H2O + ATP + L-Glutamine + 6-Thioxanthine 5'-monophosphate → 3 H+ + L-Glutamate + AMP + PPi + 6-Thioguanosine monophosphate  (cytosol)
   Genes: OCPOBL_16355 or OCPOBL_16455

Genes: OCPOBL_24870, OCPOBL_16355, OCPOBL_16455

Subsystem: guanosine ribonucleotides de novo biosynthesis